guanine and guanosine salvage II in an organism or community that the file does not name
Subsystem of PJ (cumbof/muODE), a genome-scale metabolic model of an organism or community that the file does not name. It holds 19 reactions and 2 genes.

1. Adenosine ribohydrolase (rxn00927_c0), EC 3.2.2.1
   H2O + Adenosine => Adenine + D-Ribose  (cytosol)
   Genes: CP102285_1_843

2. Xanthosine ribohydrolase (rxn01545_c0), EC 3.2.2.1
   H2O + Xanthosine <=> D-Ribose + XAN  (cytosol)
   Genes: CP102285_1_843

3. N-D-ribosylpurine ribohydrolase (rxn01683_c0), EC 3.2.2.1
   H2O + Nebularine <=> D-Ribose + Purine  (cytosol)
   Genes: CP102285_1_843

4. N-D-ribosylpurine ribohydrolase (rxn15319_c0), EC 3.2.2.1
   H2O + Nebularine <=> Purine + beta-D-Ribofuranose  (cytosol)
   Genes: CP102285_1_843

5. Adenosine ribohydrolase (rxn15162_c0), EC 3.2.2.1
   H2O + Adenosine <=> Adenine + beta-D-Ribofuranose  (cytosol)
   Genes: CP102285_1_843

6. AMP:diphosphate phospho-D-ribosyltransferase (rxn00139_c0), EC 2.4.2.8
   PRPP + Adenine => PPi + H+ + AMP  (cytosol)

7. Guanosine ribohydrolase (rxn15229_c0), EC 3.2.2.1
   H2O + Guanosine <=> Guanine + beta-D-Ribofuranose  (cytosol)
   Genes: CP102285_1_843

8. GMP:diphosphate 5-phospho-alpha-D-ribosyltransferase (rxn00915_c0), EC 2.4.2.22
   PRPP + Guanine => PPi + H+ + GMP  (cytosol)

9. Inosine ribohydrolase (rxn15248_c0), EC 3.2.2.1
   H2O + Inosine <=> HYXN + beta-D-Ribofuranose  (cytosol)
   Genes: CP102285_1_843

10. IMP:diphosphate phospho-D-ribosyltransferase (rxn00836_c0), EC 2.4.2.8
   PRPP + HYXN => PPi + H+ + IMP  (cytosol)

11. Xanthosine ribohydrolase (rxn15307_c0), EC 3.2.2.1
   H2O + Xanthosine <=> XAN + beta-D-Ribofuranose  (cytosol)
   Genes: CP102285_1_843

12. XMP:pyrophosphate phosphoribosyltransferase (rxn01544_c0), EC 2.4.2.22
   PRPP + XAN => PPi + H+ + XMP  (cytosol)
   Genes: CP102285_1_1962

13. N-Ribosylnicotinamide ribohydrolase (rxn00942_c0), EC 3.2.2.1
   H2O + N-Ribosylnicotinamide => H+ + D-Ribose + Nicotinamide  (cytosol)
   Genes: CP102285_1_843

14. Guanosine ribohydrolase (rxn01226_c0), EC 3.2.2.1
   H2O + Guanosine => D-Ribose + Guanine  (cytosol)
   Genes: CP102285_1_843

15. Inosine ribohydrolase (rxn01299_c0), EC 3.2.2.1
   H2O + Inosine => D-Ribose + HYXN  (cytosol)
   Genes: CP102285_1_843

16. 6-thioinosine 5'-monophosphate:diphosphate phospho-D-ribosyltransferase (rxn11765_c0), EC 2.4.2.8
   PRPP + Mercaptopurine <=> PPi + 6-Thioinosine 5'-monophosphate  (cytosol)

17. 6-methylthiopurine 5'-monophosphate ribonucleotide:diphosphate phospho-D-ribosyltransferase (rxn11766_c0), EC 2.4.2.8
   PRPP + 6-Methylmercaptopurine => PPi + 6-Methylthioinosine-5'-monophosphate  (cytosol)

18. 6-thioguanosine monophosphate:diphosphate phospho-D-ribosyltransferase (rxn11773_c0), EC 2.4.2.8
   PRPP + Thioguanine <=> PPi + 6-Thioguanosine monophosphate  (cytosol)

19. N-ribosylnicotinamide ribohydrolase (rxn15165_c0), EC 3.2.2.1
   H2O + N-Ribosylnicotinamide => H+ + Nicotinamide + beta-D-Ribofuranose  (cytosol)
   Genes: CP102285_1_843